A KEGG organism pathway
Organism: Listeria monocytogenes NE dc2014 (Prokaryotes > Bacteria > Bacilli > Listeria)
Projected from a reference pathway through KEGG orthologs, so not all of it need apply to this organism.

Interactions and regulation (reference wiring, genes placed by orthology):
  CQ02_05235 [ptsI] activates CQ02_05230 [ptsH] by phosphorylation.
  CQ02_05230 [ptsH] activates CQ02_05310 [crr], CQ02_08500 [scrA], CQ02_00160 [bglF]/CQ02_05400 [bglF]/CQ02_14190 [bglF], the complex of CQ02_06475 [treB] + CQ02_05310 [crr], the complex of CQ02_00225 [celB] group (CQ02_00225 [celB], CQ02_01680 [celB], CQ02_02025 [celB], CQ02_04570 [celB], CQ02_04715 [celB], CQ02_04795 [celB], CQ02_13695 [celB], CQ02_13825 [celB], CQ02_14145 [celB], CQ02_14255 [celB]) + CQ02_01685 [celA] group (CQ02_01685 [celA], CQ02_02030 [celA], CQ02_04565 [celA], CQ02_04790 [celA], CQ02_05675 [celA], CQ02_08935 [celA], CQ02_12055 [celA], CQ02_13690 [celA], CQ02_14140 [celA], CQ02_14250 [celA]) + CQ02_01695 [celC] group (CQ02_01695 [celC], CQ02_04560 [celC], CQ02_04800 [celC], CQ02_08930 [celC], CQ02_11710 [celC], CQ02_13700 [celC], CQ02_14155 [celC], CQ02_14240 [celC]), CQ02_14310 [cmtB]/CQ02_14320 [mtlA], the complex of CQ02_00145 [manZ]/CQ02_00590 [manZ]/CQ02_04080 [manZ] + CQ02_00140 [manY]/CQ02_00585 [manY]/CQ02_04085 [manY] + CQ02_00130 [manXa] group (CQ02_00130 [manXa], CQ02_04095 [manXa], CQ02_10310 [manXa], CQ02_00580 [manX]), the complex of CQ02_02945 [srlE] + CQ02_02940 [srlB] + CQ02_02950 [srlA], the complex of CQ02_02770 [gatB]/CQ02_10865 [gatB]/CQ02_13600 [gatB] + gatC/CQ02_02775 [gatC]/CQ02_10860 [gatC] + CQ02_02750 [gatA]/CQ02_10870 [gatA]/CQ02_13605 [gatA], the complex of CQ02_13475 [ulaA] + CQ02_13485 [ulaC] + CQ02_13480 [ulaB] and the complex of CQ02_10325 [gfrD] + CQ02_10330 [gfrC] + CQ02_10335 [gfrB] by phosphorylation.
  CQ02_05310 [crr] is linked to D-Glucose 6-phosphate (relation type not given).
  The complex of CQ02_00145 [manZ]/CQ02_00590 [manZ]/CQ02_04080 [manZ] + CQ02_00140 [manY]/CQ02_00585 [manY]/CQ02_04085 [manY] + CQ02_00130 [manXa] group is linked to D-Mannose 6-phosphate (relation type not given).
  CQ02_05310 [crr] is linked to Maltose 6'-phosphate/D-Glucose 6-phosphate (relation type not given).
  The complex of CQ02_10325 [gfrD] + CQ02_10330 [gfrC] + CQ02_10335 [gfrB] is linked to Fructoselysine 6-phosphate/Glucoselysine-6-phosphate (relation type not given).
  CQ02_00160 [bglF]/CQ02_05400 [bglF]/CQ02_14190 [bglF] is linked to Arbutin 6-phosphate/Salicin 6-phosphate (relation type not given).
  CQ02_08500 [scrA] is linked to Sucrose 6-phosphate (relation type not given).
  CQ02_05310 [crr] is linked to Arbutin 6-phosphate/Salicin 6-phosphate/6-Phospho-beta-D-glucosyl-(1,4)-D-glucose (relation type not given).
  CQ02_05310 [crr] is linked to N-Acetylmuramic acid 6-phosphate (relation type not given).
  The complex of CQ02_06475 [treB] + CQ02_05310 [crr] is linked to alpha,alpha'-Trehalose 6-phosphate (relation type not given).
  The complex of CQ02_02770 [gatB]/CQ02_10865 [gatB]/CQ02_13600 [gatB] + gatC/CQ02_02775 [gatC]/CQ02_10860 [gatC] + CQ02_02750 [gatA]/CQ02_10870 [gatA]/CQ02_13605 [gatA] is linked to Galactitol 1-phosphate (relation type not given).
  The complex of CQ02_02945 [srlE] + CQ02_02940 [srlB] + CQ02_02950 [srlA] is linked to Sorbitol 6-phosphate (relation type not given).
  CQ02_14310 [cmtB]/CQ02_14320 [mtlA] is linked to D-Mannitol 1-phosphate (relation type not given).
  The complex of CQ02_13475 [ulaA] + CQ02_13485 [ulaC] + CQ02_13480 [ulaB] is linked to L-Ascorbate 6-phosphate (relation type not given).
  The complex of CQ02_00225 [celB] group + CQ02_01685 [celA] group + CQ02_01695 [celC] group is linked to N,N'-Diacetylchitobiose 6'-phosphate/6-Phospho-beta-D-glucosyl-(1,4)-D-glucose (relation type not given).
  CQ02_05230 [ptsH] activates CQ02_01970 [fruA] group (CQ02_01970 [fruA], CQ02_02195 [fruA], CQ02_02315 [fruA], CQ02_11090 [fruA], CQ02_11775 [fruA], CQ02_13985 [fruA], CQ02_02190 [fruAb], CQ02_02310 [fruAb], CQ02_11095 [fruAb], CQ02_01965 [fruB], CQ02_02185 [fruB], CQ02_02305 [fruB], CQ02_03385 [fruB], CQ02_11100 [fruB]) by phosphorylation.
  D-Glucose is linked to CQ02_05310 [crr] (relation type not given).
  D-Mannose is linked to the complex of CQ02_00145 [manZ]/CQ02_00590 [manZ]/CQ02_04080 [manZ] + CQ02_00140 [manY]/CQ02_00585 [manY]/CQ02_04085 [manY] + CQ02_00130 [manXa] group (relation type not given).
  CQ02_10855 [fruK]/CQ02_11780 [fruK] is linked to beta-D-Fructose 1,6-bisphosphate (relation type not given).
  Maltose/D-Glucose is linked to CQ02_05310 [crr] (relation type not given).
  Fructoselysine/Glucoselysine is linked to the complex of CQ02_10325 [gfrD] + CQ02_10330 [gfrC] + CQ02_10335 [gfrB] (relation type not given).
  Sucrose is linked to CQ02_08500 [scrA] (relation type not given).
  Arbutin/Salicin is linked to CQ02_00160 [bglF]/CQ02_05400 [bglF]/CQ02_14190 [bglF] (relation type not given).
  Arbutin/Salicin/Cellobiose is linked to CQ02_05310 [crr] (relation type not given).
  alpha,alpha-Trehalose is linked to the complex of CQ02_06475 [treB] + CQ02_05310 [crr] (relation type not given).
  N-Acetylmuramate is linked to CQ02_05310 [crr] (relation type not given).
  D-Sorbitol is linked to the complex of CQ02_02945 [srlE] + CQ02_02940 [srlB] + CQ02_02950 [srlA] (relation type not given).
  Galactitol is linked to the complex of CQ02_02770 [gatB]/CQ02_10865 [gatB]/CQ02_13600 [gatB] + gatC/CQ02_02775 [gatC]/CQ02_10860 [gatC] + CQ02_02750 [gatA]/CQ02_10870 [gatA]/CQ02_13605 [gatA] (relation type not given).
  Mannitol is linked to CQ02_14310 [cmtB]/CQ02_14320 [mtlA] (relation type not given).
  Ascorbate is linked to the complex of CQ02_13475 [ulaA] + CQ02_13485 [ulaC] + CQ02_13480 [ulaB] (relation type not given).
  Cellobiose/Chitobiose is linked to the complex of CQ02_00225 [celB] group + CQ02_01685 [celA] group + CQ02_01695 [celC] group (relation type not given).

Genes:
  CQ02_10855: carbohydrate kinase [K00882; EC 2.7.1.56]
  CQ02_11780: phosphofructokinase [K00882; EC 2.7.1.56]
  CQ02_00160: PTS beta-glucoside transporter subunit IIABC [K02757; EC 2.7.1.-]
  CQ02_05400: PTS beta-glucoside transporter subunit IIABC [K02757; EC 2.7.1.-]
  CQ02_14190: PTS beta-glucoside transporter subunit IIA [K02757; EC 2.7.1.-]
  CQ02_01695: PTS sugar transporter subunit IIA [K02759; EC 2.7.1.196, 2.7.1.205]
  CQ02_04560: PTS lactose transporter subunit IIA [K02759; EC 2.7.1.196, 2.7.1.205]
  CQ02_04800: PTS lactose transporter subunit IIA [K02759; EC 2.7.1.196, 2.7.1.205]
  CQ02_08930: PTS mannose transporter subunit IIA [K02759; EC 2.7.1.196, 2.7.1.205]
  CQ02_11710: PTS beta-glucoside transporter subunit IIA [K02759; EC 2.7.1.196, 2.7.1.205]
  CQ02_13700: PTS mannose transporter subunit IIA [K02759; EC 2.7.1.196, 2.7.1.205]
  CQ02_14155: PTS cellobiose transporter subunit IIA [K02759; EC 2.7.1.196, 2.7.1.205]
  CQ02_14240: PTS dihydroxyacetone transporter [K02759; EC 2.7.1.196, 2.7.1.205]
  CQ02_01685: PTS system lactose/cellobiose-specific transporter subunit IIB [K02760; EC 2.7.1.196, 2.7.1.205]
  CQ02_02030: PTS sugar transporter [K02760; EC 2.7.1.196, 2.7.1.205]
  CQ02_04565: PTS beta-glucoside transporter subunit IIB [K02760; EC 2.7.1.196, 2.7.1.205]
  CQ02_04790: PTS lactose transporter subunit IIB [K02760; EC 2.7.1.196, 2.7.1.205]
  CQ02_05675: PTS lactose transporter subunit IIBC [K02760; EC 2.7.1.196, 2.7.1.205]
  CQ02_08935: PTS sugar transporter [K02760; EC 2.7.1.196, 2.7.1.205]
  CQ02_12055: PTS beta-glucoside transporter subunit IIB [K02760; EC 2.7.1.196, 2.7.1.205]
  CQ02_13690: PTS sugar transporter [K02760; EC 2.7.1.196, 2.7.1.205]
  CQ02_14140: PTS sugar transporter [K02760; EC 2.7.1.196, 2.7.1.205]
  CQ02_14250: PTS cellobiose transporter subunit IIB [K02760; EC 2.7.1.196, 2.7.1.205]
  CQ02_00225: PTS beta-glucoside transporter subunit IIC [K02761]
  CQ02_01680: PTS lactose transporter subunit IIC [K02761]
  CQ02_02025: PTS cellobiose transporter subunit IIC [K02761]
  CQ02_04570: PTS beta-glucoside transporter subunit IIC [K02761]
  CQ02_04715: oligo-beta-mannoside permease IIC protein [K02761]
  CQ02_04795: PTS cellobiose transporter subunit IIC [K02761]
  CQ02_13695: PTS lactose transporter subunit IIC [K02761]
  CQ02_13825: PTS cellobiose transporter subunit IIC [K02761]
  CQ02_14145: PTS cellobiose transporter subunit IIC [K02761]
  CQ02_14255: PTS cellobiose transporter subunit IIC [K02761]
  CQ02_01965: PTS sugar transporter subunit IIA [K02768; EC 2.7.1.202]
  CQ02_02185: PTS fructose transporter subunit IIA [K02768; EC 2.7.1.202]
  CQ02_02305: PTS mannose transporter subunit IIAB [K02768; EC 2.7.1.202]
  CQ02_03385: PTS fructose transporter subunit IIA [K02768; EC 2.7.1.202]
  CQ02_11100: PTS mannose transporter subunit IIAB [K02768; EC 2.7.1.202]
  CQ02_02190: PTS fructose transporter subunit IIB [K02769; EC 2.7.1.202]
  CQ02_02310: PTS fructose transporter subunit IIB [K02769; EC 2.7.1.202]
  CQ02_11095: PTS fructose transporter subunit IIB [K02769; EC 2.7.1.202]
  CQ02_01970: FruA [K02770; EC 2.7.1.202]
  CQ02_02195: FruA [K02770; EC 2.7.1.202]
  CQ02_02315: PTS mannose transporter subunit IIAB [K02770; EC 2.7.1.202]
  CQ02_11090: PTS fructose transporter subunit IIC [K02770; EC 2.7.1.202]
  CQ02_11775: PTS fructose transporter subunit IIC [K02770; EC 2.7.1.202]
  CQ02_13985: PTS fructose transporter subunit IIABC [K02770; EC 2.7.1.202]
  CQ02_02750: PTS sugar transporter subunit IIA [K02773; EC 2.7.1.200]
  CQ02_10870: PTS galactitol transporter subunit IIA [K02773; EC 2.7.1.200]
  CQ02_13605: PTS fructose transporter subunit IIA [K02773; EC 2.7.1.200]
  CQ02_02770: PTS galactitol transporter subunit IIB [K02774; EC 2.7.1.200]
  CQ02_10865: PTS galactitol transporter subunit IIB [K02774; EC 2.7.1.200]
  CQ02_13600: PTS galactitol transporter subunit IIB [K02774; EC 2.7.1.200]
  CQ02_02775: PTS galactitol transporter subunit IIC [K02775]
  CQ02_10860: PTS galactitol transporter subunit IIC [K02775]
  gatC (CQ02_13595): PTS system galactitol-specific transporter subunit IIC [K02775]
  CQ02_05310: PTS glucose transporter subunit IIA [K02777; EC 2.7.1.-]
  CQ02_02940: PTS sorbitol transporter subunit IIA [K02781; EC 2.7.1.198]
  CQ02_02945: PTS sorbitol transporter subunit IIB [K02782; EC 2.7.1.198]
  CQ02_02950: PTS sorbitol transporter subunit IIC [K02783]
  CQ02_05230: phosphocarrier protein HPr [K02784]
  CQ02_00130: PTS fructose transporter subunit IIA [K02793; EC 2.7.1.191]
  CQ02_04095: PTS mannose transporter subunit IID [K02793; EC 2.7.1.191]
  CQ02_10310: PTS mannose transporter subunit IIA [K02793; EC 2.7.1.191]
  CQ02_00580: PTS system mannost-specific transporter subunits IIAB [K02794; EC 2.7.1.191]
  CQ02_00140: PTS sorbose transporter subunit IIC [K02795]
  CQ02_00585: PTS mannose transporter subunit IIC [K02795]
  CQ02_04085: PTS mannose transporter subunit IIC [K02795]
  CQ02_00145: PTS fructose transporter subunit IID [K02796]
  CQ02_00590: PTS system mannose family transporter subunit IID [K02796]
  CQ02_04080: PTS mannose transporter subunit IID [K02796]
  CQ02_14310: PTS mannitol transporter subunit IIA [K02798; EC 2.7.1.197]
  CQ02_14320: PTS system mannitol-specific transporter subunit IIBC [K02800; EC 2.7.1.197]
  CQ02_08500: permease [K02810; EC 2.7.1.211]
  CQ02_06475: PTS maltose transporter subunit IIBC [K02819; EC 2.7.1.201]
  CQ02_13485: PTS sugar transporter subunit IIA [K02821; EC 2.7.1.194]
  CQ02_13480: PTS ascorbate transporter subunit IIB [K02822; EC 2.7.1.194]
  CQ02_13475: PTS ascorbate transporter subunit IIC [K03475]
  CQ02_05235: phosphoenolpyruvate-protein phosphotransferase [K08483; EC 2.7.3.9]
  CQ02_10335: PTS sugar transporter [K19507; EC 2.7.1.-]
  CQ02_10330: PTS sugar transporter [K19508]
  CQ02_10325: PTS mannose transporter subunit IID [K19509]

Name of this pathway: Phosphotransferase system (PTS) - Listeria monocytogenes NE dc2014
KEGG pathway lmok02060
Class: Environmental Information Processing > Membrane transport
